De Novo Triacylglycerol Biosynthesis TG(18:0/14:0/18:1(11Z)) (PW168915)

Organism: Rattus norvegicus
Category: Metabolic
Propagated by homology from PW016916

Reactions among these elements:
1. Dihydroxyacetone phosphate + NADH => Glycerol 3-phosphate + NAD; enzyme: Glycerol-3-phosphate dehydrogenase [NAD(+)], cytoplasmic
2. Stearoyl-CoA + Glycerol 3-phosphate => Coenzyme A + LysoPA(18:0/0:0); enzyme: Glycerol-3-phosphate acyltransferase (Gpat2), glycerol-3-phosphate acyltransferase
3. LysoPA(18:0/0:0) + Tetradecanoyl-CoA  => Coenzyme A + PA(18:0/14:0); enzyme: 1-Acyl-sn-glycerol-3-phosphate acyltransferase
4. PA(18:0/14:0) + Water => DG(18:0/14:0/0:0) + Phosphate; enzyme: Phosphatidate phosphatase
5. DG(18:0/14:0/0:0) + cis-Vaccenoyl-CoA => TG(18:0/14:0/18:1(11Z))[iso6] + Coenzyme A; enzyme: Diacylglycerol O-acyltransferase

Proteins:
Glycerol-3-phosphate dehydrogenase [NAD(+)], cytoplasmic (Gpd1, Q5I0F4)

Metabolites:
cis-Vaccenoyl-CoA; Coenzyme A; DG(18:0/14:0/0:0); Dihydroxyacetone phosphate; Glycerol 3-phosphate; Hydrogen Ion; LysoPA(18:0/0:0); NAD; NADH; PA(18:0/14:0); Phosphate; Stearoyl-CoA; Tetradecanoyl-CoA ; TG(18:0/14:0/18:1(11Z))[iso6]; Water

Summary:
A triglyceride (TG, triacylglycerol, TAG, or triacylglyceride) is an ester derived from glycerol and three fatty acids. Triglycerides are the main constituents of body fat in humans and other animals, as well as vegetable fat. They are also present in the blood to enable the bidirectional transference of adipose fat and blood glucose from the liver, and are a major component of human skin oils. (Wikipedia) De novo biosynthesis of triglycerides is also known as the phosphatidic acid pathway, and it is mainly associated with the liver and adipose tissue. All membrane-localized enzymes are coloured dark green in the image. First, dihydroxyacetone phosphate (or glycerone phosphate) from glycolysis is used by the cytosolic enzyme glycerol-3-phosphate dehydrogenase [NAD(+)] to synthesize sn-glycerol 3-phosphate. Second, the mitochondrial outer membrane enzyme glycerol-3-phosphate acyltransferase esterifies an acyl-group to the sn-1 position of sn-glycerol 3-phosphate to form 1-acyl-sn-glycerol 3-phosphate (lysophosphatidic acid or LPA). The next three steps are localized to the endoplasmic reticulum membrane. The enzyme 1-acyl-sn-glycerol-3-phosphate acyltransferase converts LPA into phosphatidic acid (1,2-diacyl-sn-glycerol 3-phosphate) by esterifying an acyl-group to the sn-2 position of the glycerol backbone. Next, magnesium-dependent phosphatidate phosphatase catalyzes the conversion of phosphatidic acid into diacylglycerol. Last, the enzyme diacylglycerol O-acyltransferase synthesizes triacylglycerol from diacylglycerol and a fatty acyl-CoA.